One subsystem of SRR9205633.asm1 (Gibbons-Lab/2021_microbiome_course_data), a genome-scale metabolic model of an organism or community that the file does not name: 4 reactions and 6 genes.
The model file names no subsystems; reactions are grouped by the subsystem or pathway that their identifiers have in BiGG, VMH, KEGG or MetaCyc, so a group may be only a fragment of its pathway.

reaction | equation | compartment | EC | gene rule | PMID
Beta-glucosidase | Cellobiose + H2O <-> 2 D-Glucose | cytosol | 3.2.1.21, 3.2.1.74 | k141_27_547 or k141_54_352 | -
Beta-glucoside kinase | ATP + Cellobiose + H2O -> ADP + D-Glucose 6-phosphate + D-Glucose + H+ | cytosol | - | k141_27_287 | -
Alpha glucosidase | H2O + Maltose -> 2 D-Glucose | cytosol | 3.2.1.20 | k141_36_286 or k141_36_372 | -
Maltose phosphorylase | Maltose + Phosphate -> Beta D Glucose 1 phosphate + D-Glucose | cytosol | 2.4.1.8 | k141_36_387 | -

Genes: k141_27_547, k141_54_352, k141_27_287, k141_36_286, k141_36_372, k141_36_387

Subsystem: Starch and sucrose metabolism